AA1 (Toepfer-Lab/C7-maize-syncom): Purine and Pyrimidine Biosynthesis
Organism: an organism or community that the file does not name
25 reactions and 26 genes.
The model file names no subsystems; reactions are grouped by the subsystem or pathway that their identifiers have in BiGG, VMH, KEGG or MetaCyc, so a group may be only a fragment of its pathway.

1. Adenylosuccinate synthase (ADSS), EC 6.3.4.4
   L-Aspartate + GTP + IMP -> N6-(1,2-Dicarboxyethyl)-AMP + GDP + 2 H+ + Phosphate  (cytosol)
   Genes: WP_079222787.1

2. Adenylsuccinate lyase (ADSL1r), EC 4.3.2.2
   N6-(1,2-Dicarboxyethyl)-AMP <-> AMP + Fumarate  (cytosol)
   Genes: WP_079222423.1

3. Adenylosuccinate lyase (ADSL2r), EC 4.3.2.2
   (S)-2-[5-Amino-1-(5-phospho-D-ribosyl)imidazole-4-carboxamido]succinate <-> 5-Amino-1-(5-Phospho-D-ribosyl)imidazole-4-carboxamide + Fumarate  (cytosol)
   Genes: WP_079222423.1

4. Phosphoribosylaminoimidazolecarboxamide formyltransferase (AICART), EC 2.1.2.3
   10-Formyltetrahydrofolate + 5-Amino-1-(5-Phospho-D-ribosyl)imidazole-4-carboxamide <-> 5-Formamido-1-(5-phospho-D-ribosyl)imidazole-4-carboxamide + 5,6,7,8-Tetrahydrofolate  (cytosol)
   Genes: WP_079223782.1

5. IMP cyclohydrolase (IMPC), EC 2.1.2.3, 3.5.4.10
   H2O + IMP <-> 5-Formamido-1-(5-phospho-D-ribosyl)imidazole-4-carboxamide  (cytosol)
   Genes: WP_079223782.1

6. Phosphoribosylglycinamide formyltransferase (GARFT), EC 2.1.2.2
   10-Formyltetrahydrofolate + N1-(5-Phospho-D-ribosyl)glycinamide <-> N2-Formyl-N1-(5-phospho-D-ribosyl)glycinamide + H+ + 5,6,7,8-Tetrahydrofolate  (cytosol)
   Genes: WP_079220913.1

7. Phosphoribosylformylglycinamidine synthase (PRFGS), EC 6.3.5.3
   ATP + N2-Formyl-N1-(5-phospho-D-ribosyl)glycinamide + L-Glutamine + H2O -> ADP + 2-(Formamido)-N1-(5-phospho-D-ribosyl)acetamidine + L-Glutamate + H+ + Phosphate  (cytosol)
   Genes: WP_152027034.1

8. Phosphoribosylaminoimidazole synthase (PRAIS), EC 6.3.3.1
   ATP + 2-(Formamido)-N1-(5-phospho-D-ribosyl)acetamidine -> ADP + 5-amino-1-(5-phospho-D-ribosyl)imidazole + Phosphate + 2 H+  (cytosol)
   Genes: WP_079220917.1

9. Phosphoribosylaminoimidazole carboxylase (AIRC2), EC 6.3.4.18
   5-amino-1-(5-phospho-D-ribosyl)imidazole + ATP + Bicarbonate -> 5-phosphoribosyl-5-carboxyaminoimidazole + ADP + H+ + Phosphate  (cytosol)
   Genes: WP_079221358.1

10. Phosphoribosylaminoimidazole carboxylase (mutase rxn) (AIRC3), EC 5.4.99.18
   5-amino-1-(5-phospho-D-ribosyl)imidazole-4-carboxylate <-> 5-phosphoribosyl-5-carboxyaminoimidazole  (cytosol)
   Genes: WP_079221357.1

11. Fumarate dependent DHORD (DHORDfum), EC 1.3.98.1
   (S)-Dihydroorotate + Fumarate -> Orotate + Succinate  (cytosol)
   Genes: WP_079221668.1

12. Orotate phosphoribosyltransferase (ORPT), EC 2.4.2.10
   Orotate + 5-Phospho-alpha-D-ribose 1-diphosphate -> Orotidine 5'-phosphate + Diphosphate  (cytosol)
   Genes: WP_079225004.1

13. Orotidine-5'-phosphate decarboxylase (OMPDC), EC 4.1.1.23
   H+ + Orotidine 5'-phosphate -> CO2 + UMP  (cytosol)
   Genes: WP_079224574.1

14. Aspartate carbamoyltransferase (ASPCT), EC 2.1.3.2
   L-Aspartate + Carbamoyl phosphate -> N-Carbamoyl-L-aspartate + H+ + Phosphate  (cytosol)
   Genes: WP_079220888.1

15. Dihydroorotase (DHORTS), EC 3.5.2.3
   (S)-Dihydroorotate + H2O <-> N-Carbamoyl-L-aspartate + H+  (cytosol)
   Genes: WP_079222527.1

16. CTP synthase (glutamine) (CTPS2), EC 6.3.4.2
   ATP + L-Glutamine + H2O + UTP -> ADP + CTP + L-Glutamate + 2 H+ + Phosphate  (cytosol)
   Genes: WP_079221429.1

17. Dihydoorotic acid dehydrogenase (quinone8) (DHORD2)
   (S)-Dihydroorotate + Ubiquinone-8 -> Orotate + Ubiquinol-8  (cytosol)
   Genes: WP_079221668.1

18. Dihydroorotic acid (menaquinone-8) (DHORD5)
   (S)-Dihydroorotate + Menaquinone 8 -> Menaquinol 8 + Orotate  (cytosol)
   Genes: WP_079221668.1

19. GAR transformylase-T (GART), EC 2.1.2.-
   ATP + Formate + N1-(5-Phospho-D-ribosyl)glycinamide -> ADP + N2-Formyl-N1-(5-phospho-D-ribosyl)glycinamide + H+ + Phosphate  (cytosol)
   Genes: WP_079221057.1

20. Glutamine phosphoribosyldiphosphate amidotransferase (GLUPRT), EC 2.4.2.14
   L-Glutamine + H2O + 5-Phospho-alpha-D-ribose 1-diphosphate -> L-Glutamate + Diphosphate + 5-Phospho-beta-D-ribosylamine  (cytosol)
   Genes: WP_079220786.1

21. IMP dehydrogenase (IMPD), EC 1.1.1.205
   H2O + IMP + NAD+ -> H+ + NADH + Xanthosine 5'-phosphate  (cytosol)
   Genes: WP_079222826.1 or WP_079225191.1

22. GMP synthase (GMPS), EC 6.3.5.2
   ATP + Ammonium + Xanthosine 5'-phosphate -> AMP + GMP + 2 H+ + Diphosphate  (cytosol)
   Genes: WP_079221629.1

23. GMP synthase (GMPS2), EC 6.3.5.2
   ATP + L-Glutamine + H2O + Xanthosine 5'-phosphate -> AMP + L-Glutamate + GMP + 2 H+ + Diphosphate  (cytosol)
   Genes: WP_079221629.1 or WP_079222257.1

24. Phosphoribosylaminoimidazolesuccinocarboxamide synthase (PRASCSi), EC 6.3.2.6
   5-amino-1-(5-phospho-D-ribosyl)imidazole-4-carboxylate + L-Aspartate + ATP -> (S)-2-[5-Amino-1-(5-phospho-D-ribosyl)imidazole-4-carboxamido]succinate + ADP + H+ + Phosphate  (cytosol)
   Genes: WP_079223909.1

25. YUMP synthetase (YUMPS)
   Alpha-D-Ribose 5-phosphate + Uracil <-> H2O + Pseudouridine 5 phosphate  (cytosol)
   Genes: WP_079221437.1 or WP_079222596.1 or WP_079222631.1 or (WP_079220495.1 and WP_079222486.1)